148 (SBRG/bigg_models): Membrane Lipid Metabolism
Organism: an organism or community that the file does not name
52 reactions and 15 genes.

1. Acyl-CoA dehydrogenase (octanoyl-CoA) (ACOAD3f), EC 1.3.3.6, 1.3.8.7, 1.3.8.8
   FAD + Octanoyl-CoA (n-C8:0CoA) <=> FADH2 + trans-Oct-2-enoyl-CoA  (cytosol)
   Genes: EcSMS35_0233

2. 3-hydroxyacyl-CoA dehydratase (3-hydroxyoctanoyl-CoA) (ECOAH3), EC 4.2.1.17, 4.2.1.74
   (S)-3-Hydroxyoctanoyl-CoA <=> trans-Oct-2-enoyl-CoA + H2O  (cytosol)
   Genes: fadB or fadJ

3. Acyl-CoA dehydrogenase (butanoyl-CoA) (ACOAD1f), EC 1.3.3.6, 1.3.8.1, 1.3.8.7
   Butanoyl-CoA + FAD <=> FADH2 + Crotonoyl-CoA  (cytosol)
   Genes: EcSMS35_0233

4. 3-hydroxyacyl-CoA dehydratase (3-hydroxybutanoyl-CoA) (ECOAH1), EC 4.2.1.150, 4.2.1.17, 4.2.1.55
   (S)-3-Hydroxybutanoyl-CoA <=> Crotonoyl-CoA + H2O  (cytosol)
   Genes: fadB or fadJ

5. Acyl-CoA dehydrogenase (hexanoyl-CoA) (ACOAD2f), EC 1.3.99.3
   FAD + Hexanoyl-CoA (n-C6:0CoA) <=> FADH2 + trans-Hex-2-enoyl-CoA  (cytosol)
   Genes: EcSMS35_0233

6. 3-hydroxyacyl-CoA dehydratase (3-hydroxyhexanoyl-CoA) (ECOAH2), EC 4.2.1.17, 4.2.1.74
   (S)-3-Hydroxyhexanoyl-CoA <=> trans-Hex-2-enoyl-CoA + H2O  (cytosol)
   Genes: fadB or fadJ

7. Acyl-CoA dehydrogenase (decanoyl-CoA) (ACOAD4f), EC 1.3.99.3
   Decanoyl-CoA (n-C10:0CoA) + FAD <=> trans-Dec-2-enoyl-CoA + FADH2  (cytosol)
   Genes: EcSMS35_0233

8. 3-hydroxyacyl-CoA dehydratase (3-hydroxydecanoyl-CoA) (ECOAH4), EC 4.2.1.17, 4.2.1.74
   (S)-3-Hydroxydecanoyl-CoA <=> trans-Dec-2-enoyl-CoA + H2O  (cytosol)
   Genes: fadB or fadJ

9. Acyl-CoA dehydrogenase (dodecanoyl-CoA) (ACOAD5f), EC 1.3.3.6, 1.3.8.7, 1.3.8.8
   FAD + Dodecanoyl-CoA (n-C12:0CoA) <=> trans-Dodec-2-enoyl-CoA + FADH2  (cytosol)
   Genes: EcSMS35_0233

10. 3-hydroxyacyl-CoA dehydratase (3-hydroxydodecanoyl-CoA) (ECOAH5), EC 4.2.1.17, 4.2.1.74
   (S)-3-Hydroxydodecanoyl-CoA <=> trans-Dodec-2-enoyl-CoA + H2O  (cytosol)
   Genes: fadB or fadJ

11. Acyl-CoA dehydrogenase (tetradecanoyl-CoA) (ACOAD6f), EC 1.3.3.6, 1.3.8.7, 1.3.8.8
   Tetradecanoyl-CoA (n-C14:0CoA) + FAD <=> FADH2 + trans-Tetradec-2-enoyl-CoA  (cytosol)
   Genes: EcSMS35_0233

12. 3-cis-2-trans-enoyl-CoA isomerase (CTECOAI6), EC 5.3.3.8
   Tetradecenoyl-CoA (n-C14:1CoA) <=> trans-Tetradec-2-enoyl-CoA  (cytosol)
   Genes: fadB

13. 3-hydroxyacyl-CoA dehydratase (3-hydroxytetradecanoyl-CoA) (ECOAH6), EC 4.2.1.17, 4.2.1.74
   (S)-3-Hydroxytetradecanoyl-CoA <=> trans-Tetradec-2-enoyl-CoA + H2O  (cytosol)
   Genes: fadB or fadJ

14. Acyl-CoA dehydrogenase (octadecanoyl-CoA) (ACOAD8f)
   Stearoyl-CoA (n-C18:0CoA) + FAD <=> trans-Octadec-2-enoyl-CoA + FADH2  (cytosol)
   Genes: EcSMS35_0233

15. 3-cis-2-trans-enoyl-CoA isomerase (CTECOAI8), EC 5.3.3.8
   Octadecenoyl-CoA (n-C18:1CoA) <=> trans-Octadec-2-enoyl-CoA  (cytosol)
   Genes: fadB

16. 3-hydroxyacyl-CoA dehydratase (3-hydroxyoctadecanoyl-CoA) (ECOAH8), EC 4.2.1.134, 4.2.1.17
   (S)-3-Hydroxyoctadecanoyl-CoA <=> trans-Octadec-2-enoyl-CoA + H2O  (cytosol)
   Genes: fadB or fadJ

17. 3-cis-2-trans-enoyl-CoA isomerase (CTECOAI7), EC 5.3.3.8
   Hexadecenoyl-CoA (n-C16:1CoA) <=> trans-Hexadec-2-enoyl-CoA  (cytosol)
   Genes: fadB

18. Acyl-CoA dehydrogenase (hexadecanoyl-CoA) (ACOAD7f), EC 1.3.3.6, 1.3.8.7, 1.3.8.8
   FAD + Palmitoyl-CoA (n-C16:0CoA) <=> FADH2 + trans-Hexadec-2-enoyl-CoA  (cytosol)
   Genes: EcSMS35_0233

19. 3-hydroxyacyl-CoA dehydratase (3-hydroxyhexadecanoyl-CoA) (ECOAH7), EC 4.2.1.17, 4.2.1.74
   (S)-3-Hydroxyhexadecanoyl-CoA <=> trans-Hexadec-2-enoyl-CoA + H2O  (cytosol)
   Genes: fadB or fadJ

20. ODECOAI
   Octadecenoyl-CoA (n-C18:1CoA) => trans-Octadec-2-enoyl-CoA  (cytosol)
   Genes: fadB

21. HDCOAI
   Hexadecenoyl-CoA (n-C16:1CoA) => trans-Hexadec-2-enoyl-CoA  (cytosol)
   Genes: fadB

22. TDECOAI
   Tetradecenoyl-CoA (n-C14:1CoA) => trans-Tetradec-2-enoyl-CoA  (cytosol)
   Genes: fadB

23. Acetyl-CoA C-acetyltransferase (ACACT1r), EC 2.3.1.9
   2 Acetyl-CoA <=> CoA + Acetoacetyl-CoA  (cytosol)
   Genes: EcSMS35_2373 or EcSMS35_2501 or EcSMS35_4226

24. 3-hydroxyacyl-CoA dehydrogenase (acetoacetyl-CoA) (HACD1), EC 1.1.1.35
   H+ + NADH + Acetoacetyl-CoA <=> NAD+ + (S)-3-Hydroxybutanoyl-CoA  (cytosol)
   Genes: fadB or fadJ

25. 3-hydroxyacyl-CoA dehydrogenase (acetoacetyl-CoA) (HACD1i), EC 1.1.1.35
   NAD+ + (S)-3-Hydroxybutanoyl-CoA => H+ + NADH + Acetoacetyl-CoA  (cytosol)
   Genes: fadB or fadJ

26. Acetyl-CoA C-acyltransferase (butanoyl-CoA) (r) (ACACT2r), EC 2.3.1.16, 2.3.1.9
   Acetyl-CoA + Butanoyl-CoA <=> 3-Oxohexanoyl-CoA + CoA  (cytosol)
   Genes: EcSMS35_2501 or EcSMS35_4226

27. 3-hydroxyacyl-CoA dehydrogenase (3-oxohexanoyl-CoA) (HACD2), EC 1.1.1.211, 1.1.1.35
   H+ + NADH + 3-Oxohexanoyl-CoA <=> NAD+ + (S)-3-Hydroxyhexanoyl-CoA  (cytosol)
   Genes: fadB or fadJ

28. 3-hydroxyacyl-CoA dehydrogenase (3-oxohexanoyl-CoA) (HACD2i), EC 1.1.1.211, 1.1.1.35
   NAD+ + (S)-3-Hydroxyhexanoyl-CoA => H+ + NADH + 3-Oxohexanoyl-CoA  (cytosol)
   Genes: fadB or fadJ

29. Acetyl-CoA C-acyltransferase (hexanoyl-CoA) (r) (ACACT3r), EC 2.3.1.9
   Acetyl-CoA + Hexanoyl-CoA (n-C6:0CoA) <=> 3-Oxooctanoyl-CoA + CoA  (cytosol)
   Genes: EcSMS35_2501 or EcSMS35_4226

30. 3-hydroxyacyl-CoA dehydrogenase (3-oxooctanoyl-CoA) (HACD3), EC 1.1.1.211, 1.1.1.35
   H+ + NADH + 3-Oxooctanoyl-CoA <=> (S)-3-Hydroxyoctanoyl-CoA + NAD+  (cytosol)
   Genes: fadB or fadJ

31. 3-hydroxyacyl-CoA dehydrogenase (3-oxooctanoyl-CoA) (HACD3i), EC 1.1.1.211, 1.1.1.35
   (S)-3-Hydroxyoctanoyl-CoA + NAD+ => NADH + H+ + 3-Oxooctanoyl-CoA  (cytosol)
   Genes: fadJ or fadB

32. Acetyl-CoA C-acyltransferase (octanoyl-CoA) (r) (ACACT4r), EC 2.3.1.16, 2.3.1.9
   Acetyl-CoA + Octanoyl-CoA (n-C8:0CoA) <=> 3-Oxodecanoyl-CoA + CoA  (cytosol)
   Genes: EcSMS35_2501 or EcSMS35_4226

33. 3-hydroxyacyl-CoA dehydrogenase (3-oxodecanoyl-CoA) (HACD4), EC 1.1.1.211, 1.1.1.35
   H+ + NADH + 3-Oxodecanoyl-CoA <=> NAD+ + (S)-3-Hydroxydecanoyl-CoA  (cytosol)
   Genes: fadB or fadJ

34. 3-hydroxyacyl-CoA dehydrogenase (3-oxodecanoyl-CoA) (HACD4i), EC 1.1.1.211, 1.1.1.35
   (S)-3-Hydroxydecanoyl-CoA + NAD+ => H+ + NADH + 3-Oxodecanoyl-CoA  (cytosol)
   Genes: fadB or fadJ

35. Acetyl-CoA C-acyltransferase (decanoyl-CoA) (r) (ACACT5r), EC 2.3.1.9
   Acetyl-CoA + Decanoyl-CoA (n-C10:0CoA) <=> CoA + 3-Oxododecanoyl-CoA  (cytosol)
   Genes: EcSMS35_2501 or EcSMS35_4226

36. 3-hydroxyacyl-CoA dehydrogenase (3-oxododecanoyl-CoA) (HACD5), EC 1.1.1.211, 1.1.1.35
   3-Oxododecanoyl-CoA + H+ + NADH <=> NAD+ + (S)-3-Hydroxydodecanoyl-CoA  (cytosol)
   Genes: fadB or fadJ

37. 3-hydroxyacyl-CoA dehydrogenase (3-oxododecanoyl-CoA) (HACD5i), EC 1.1.1.211, 1.1.1.35
   NAD+ + (S)-3-Hydroxydodecanoyl-CoA => 3-Oxododecanoyl-CoA + H+ + NADH  (cytosol)
   Genes: fadB or fadJ

38. Acetyl-CoA C-acyltransferase (dodecanoyl-CoA) (r) (ACACT6r), EC 2.3.1.16, 2.3.1.9
   Acetyl-CoA + Dodecanoyl-CoA (n-C12:0CoA) <=> CoA + 3-Oxotetradecanoyl-CoA  (cytosol)
   Genes: EcSMS35_2501 or EcSMS35_4226

39. 3-hydroxyacyl-CoA dehydrogenase (3-oxotetradecanoyl-CoA) (HACD6), EC 1.1.1.211, 1.1.1.35
   H+ + NADH + 3-Oxotetradecanoyl-CoA <=> NAD+ + (S)-3-Hydroxytetradecanoyl-CoA  (cytosol)
   Genes: fadB or fadJ

40. 3-hydroxyacyl-CoA dehydrogenase (3-oxotetradecanoyl-CoA) (HACD6i), EC 1.1.1.211, 1.1.1.35
   NAD+ + (S)-3-Hydroxytetradecanoyl-CoA => NADH + 3-Oxotetradecanoyl-CoA + H+  (cytosol)
   Genes: fadB or fadJ

41. Acetyl-CoA C-acyltransferase (tetradecanoyl-CoA) (r) (ACACT7r), EC 2.3.1.155, 2.3.1.16, 2.3.1.9
   Acetyl-CoA + Tetradecanoyl-CoA (n-C14:0CoA) <=> CoA + 3-Oxohexadecanoyl-CoA  (cytosol)
   Genes: EcSMS35_2501 or EcSMS35_4226

42. 3-hydroxyacyl-CoA dehydrogenase (3-oxohexadecanoyl-CoA) (HACD7), EC 1.1.1.211, 1.1.1.35
   3-Oxohexadecanoyl-CoA + H+ + NADH <=> (S)-3-Hydroxyhexadecanoyl-CoA + NAD+  (cytosol)
   Genes: fadB or fadJ

43. 3-hydroxyacyl-CoA dehydrogenase (3-oxohexadecanoyl-CoA) (HACD7i), EC 1.1.1.211, 1.1.1.35
   NAD+ + (S)-3-Hydroxyhexadecanoyl-CoA => 3-Oxohexadecanoyl-CoA + H+ + NADH  (cytosol)
   Genes: fadB or fadJ

44. Acetyl-CoA acyltransferase (hexadecanoyl-CoA), (r) (ACACT8r)
   CoA + 3-Oxooctadecanoyl-CoA <=> Acetyl-CoA + Palmitoyl-CoA (n-C16:0CoA)  (cytosol)
   Genes: EcSMS35_2501 or EcSMS35_4226

45. Acetyl-CoA carboxylase (ACCOAC), EC 6.4.1.2
   Bicarbonate + Acetyl-CoA + ATP => Phosphate + H+ + Malonyl-CoA + ADP  (cytosol)
   Genes: EcSMS35_0196 and EcSMS35_2472 and EcSMS35_3550 and EcSMS35_3551

46. Malonyl-CoA-ACP transacylase (MCOATA), EC 2.3.1.-, 2.3.1.0, 2.3.1.39
   Malonyl-CoA + acyl carrier protein <=> Malonyl-[acyl-carrier protein] + CoA  (cytosol)
   Genes: EcSMS35_2033 and EcSMS35_2035

47. Beta-ketoacyl-ACP synthase (KAS14), EC 2.3.1.-, 2.3.1.179, 2.3.1.180
   Malonyl-[acyl-carrier protein] + H+ + Acetyl-ACP => CO2 + Acetoacetyl-ACP + acyl carrier protein  (cytosol)
   Genes: EcSMS35_2480 or EcSMS35_2032

48. Acetyl-CoA ACP transacylase (ACOATA), EC 2.3.1.-, 2.3.1.179, 2.3.1.180
   Acetyl-CoA + acyl carrier protein <=> Acetyl-ACP + CoA  (cytosol)
   Genes: EcSMS35_2033 and EcSMS35_2036

49. Beta-ketoacyl-ACP synthase (2) (KAS15), EC 2.3.1.180
   Malonyl-[acyl-carrier protein] + H+ + Acetyl-CoA => CoA + CO2 + Acetoacetyl-ACP  (cytosol)
   Genes: EcSMS35_2036

50. Malonyl-ACP decarboxylase (MACPD), EC 2.3.1, 4.1.1.87
   Malonyl-[acyl-carrier protein] + H+ => Acetyl-ACP + CO2  (cytosol)
   Genes: EcSMS35_2480

51. 3-hydroxyacyl-CoA dehydrogenase (3-oxooctadecanoyl-CoA), peroxisomal (HACD8), EC 1.1.1.35
   H+ + 3-Oxooctadecanoyl-CoA + NADH <=> NAD+ + (S)-3-Hydroxyoctadecanoyl-CoA  (cytosol)
   Genes: fadB or fadJ

52. 3-hydroxyacyl-CoA dehydrogenase (3-oxooctadecanoyl-CoA) (HACD8i), EC 1.1.1.35
   NAD+ + (S)-3-Hydroxyoctadecanoyl-CoA => 3-Oxooctadecanoyl-CoA + NADH + H+  (cytosol)
   Genes: fadB or fadJ

Genes: EcSMS35_0233, EcSMS35_2373, EcSMS35_2501, EcSMS35_4226, EcSMS35_0196, EcSMS35_2472, EcSMS35_3550, EcSMS35_3551, EcSMS35_2033, EcSMS35_2036, fadB, fadJ, EcSMS35_2480, EcSMS35_2032, EcSMS35_2035